One subsystem of UTI89 (PaulineGHG/aucomana), a genome-scale metabolic model of an organism or community that the file does not name: 4 reactions and 7 genes.

1. nucleoside diphosphate kinase
   GDP + ATP → ADP + GTP  (cytosol)
   Genes: UTI89_C2840

2. inosine-5'-monophosphate dehydrogenase
   NAD+ + IMP + H2O ⇌ XMP + NADH + H+  (cytosol)
   Genes: (UTI89_C0656) or (UTI89_C2826) or (UTI89_C3070) or (UTI89_C3633)

3. glutamine-hydrolyzing amonia dependent GMP synthetase
   L-glutamine + XMP + H2O + ATP → 2 H+ + L-glutamate + GMP + diphosphate + AMP  (cytosol)
   Genes: UTI89_C2825

4. guanylate kinase
   ATP + GMP ⇌ ADP + GDP  (cytosol)
   Genes: UTI89_C4193

Genes: UTI89_C2840, UTI89_C2825, UTI89_C4193, UTI89_C0656, UTI89_C2826, UTI89_C3070, UTI89_C3633

Subsystem: guanosine ribonucleotides de novo biosynthesis